EMBL GEMs Actinomyces radingae DSM 9169: Transport, Outer Membrane
Organism: Actinomyces radingae DSM 9169
6 reactions.
The model file names no subsystems; reactions are grouped by the subsystem or pathway that their identifiers have in BiGG, VMH, KEGG or MetaCyc, so a group may be only a fragment of its pathway.

1. 3OXOADPt LPAREN ex RPAREN
   3-Oxoadipate [extracellular space] <=> 3-Oxoadipate [periplasm]

2. Fatty acid (dodecanoate) transport via facilitated irreversible diffusion (extracellular to periplasm)
   Dodecanoate (n-C12:0) [extracellular space] => Dodecanoate (n-C12:0) [periplasm]

3. Fe-enterobactin transport via ton system (extracellular)
   Fe-enterobactin [extracellular space] + H+ [periplasm] => H+ [cytosol] + Fe-enterobactin [periplasm]

4. Hexadecenoate transport via facilitated irreversible diffusion (extracellular to periplasm)
   Hexadecenoate (n-C16:1) [extracellular space] => Hexadecenoate (n-C16:1) [periplasm]

5. 4-hydroxyphenylacetate transport via diffusion (extracellular to periplasm)
   4-Hydroxyphenylacetate [extracellular space] <=> 4-Hydroxyphenylacetate [periplasm]

6. Protoheme transport irreversible out via diffusion (periplasm to extracellular)
   Protoheme [periplasm] => Protoheme [extracellular space]